86332.0 (lanl/friendlyNets): Pyruvate metabolism
Organism: Mogibacterium pumilum
6 reactions and 6 genes.
The model file names no subsystems; reactions are grouped by the subsystem or pathway that their identifiers have in BiGG, VMH, KEGG or MetaCyc, so a group may be only a fragment of its pathway.

1. (R)-Lactate:NAD+ oxidoreductase (rxn00500_c0), EC 1.1.1.28
   D-Lactate + NAD <=> NADH + Pyruvate + H+  (cytosol)
   Genes: WP_094234060.1

2. ATP:pyruvate,phosphate phosphotransferase (rxn00151_c0), EC 2.7.9.1
   ATP + Phosphate + Pyruvate => PPi + AMP + Phosphoenolpyruvate + 2 H+  (cytosol)
   Genes: WP_094234401.1

3. (S)-malate:NAD+ oxidoreductase (decarboxylating) (rxn00159_c0), EC 1.1.1.38, 1.1.1.39
   L-Malate + NAD => NADH + CO2 + Pyruvate  (cytosol)
   Genes: WP_094234627.1

4. Acetyl phosphate phosphohydrolase (rxn00227_c0), EC 3.6.1.7
   Acetylphosphate + H2O => Phosphate + Acetate + H+  (cytosol)
   Genes: WP_094234524.1

5. Acetyl-CoA:formate C-acetyltransferase (rxn00157_c0), EC 2.3.1.54
   Acetyl-CoA + Formate => CoA + Pyruvate  (cytosol)
   Genes: WP_094234412.1

6. (R)-S-Lactoylglutathione methylglyoxal-lyase (isomerizing) (rxn01834_c0), EC 4.4.1.5
   (R)-S-Lactoylglutathione <=> GSH + 2-Oxopropanal  (cytosol)
   Genes: WP_094234085.1